One subsystem of GCA_000828055.2 (dienerlab/2026_strain_course), a genome-scale metabolic model of an organism or community that the file does not name: 3 reactions and 17 genes.

reaction | equation | compartment | EC | gene rule | PMID
Ferulate:CoA ligase (AMP-forming) | ATP + CoA + Ferulate -> PPi + H+ + AMP + Feruloyl-CoA | cytosol | 6.2.1.34 | CP010523_2_1863 or CP010523_2_3248 | -
vanillin:NAD oxidoreductase | H2O + NAD + Vanillin -> 2 H+ + NADH + Vanillate | cytosol | 1.2.1.67 | CP010523_2_1108 or CP010523_2_1277 or CP010523_2_2298 or CP010523_2_2304 or CP010523_2_2598 or CP010523_2_2751 or CP010523_2_2806 or CP010523_2_3358 or CP010523_2_3364 or CP010523_2_3783 or CP010523_2_3837 or CP010523_2_4123 or CP010523_2_4450 or CP010523_2_4470 or CP010523_2_4575 | -
Vanillin: NAD oxidoreductase (34dhbald) | H2O + NAD + Protocatechualdehyde <-> H+ + NADH + Protocatechuate | cytosol | 1.2.1.67 | CP010523_2_1108 or CP010523_2_1277 or CP010523_2_2298 or CP010523_2_2304 or CP010523_2_2598 or CP010523_2_2751 or CP010523_2_2806 or CP010523_2_3358 or CP010523_2_3364 or CP010523_2_3783 or CP010523_2_3837 or CP010523_2_4123 or CP010523_2_4450 or CP010523_2_4470 or CP010523_2_4575 | -

Genes: CP010523_2_1863, CP010523_2_3248, CP010523_2_1108, CP010523_2_1277, CP010523_2_2298, CP010523_2_2304, CP010523_2_2598, CP010523_2_2751, CP010523_2_2806, CP010523_2_3358, CP010523_2_3364, CP010523_2_3783, CP010523_2_3837, CP010523_2_4123, CP010523_2_4450, CP010523_2_4470, CP010523_2_4575

Subsystem: 4-coumarate degradation (anaerobic)